Triacylglycerol Metabolism TG(10:0/15:0/24:0) (SMP0006904, PW007762)

Organism: Saccharomyces cerevisiae
Category: Metabolite Pathway / Metabolic

Summary:
A triglyceride (TG, triacylglycerol, TAG, or triacylglyceride) is an ester derived from glycerol and three fatty acids. The biosynthesis of triacylglycerol is localized to the endoplasmic reticulum membrane and starts with glycerol 3-phosphate reacting with acyl-CoA through a glycerol-3-phosphate O-acyltransferase resulting in the release of lysophosphatidic acid (LPA). This, in turn, reacts with an acyl-CoA through a lipase complex resulting in the release of CoA and phosphatidic acid. Phosphatidic acid reacts with water through a phosphatidic acid phosphohydrolase 1 resulting in the release of a phosphate and a diacylglycerol. This reaction can be reversed through a CTP-dependent diacylglycerol kinase. The diacylglycerol reacts in the endoplasmic reticulum with an acyl-CoA through a diacylglycerol O-acyltransferase resulting in the release of coenzyme A and a triacylglycerol. Triacylglycerol metabolism begins with a reaction with water through lipase resulting in the release of a fatty acid, hydrogen ion, and a diacylglycerol. Diacylglycerol then reacts with a lipase 3 resulting in the release of a fatty acid and a monoacylglycerol. Monoacylglycerol reacts with monoglyceride lipase resulting in the release of a fatty acid in glycerol.

Proteins:
Lipase 3 (TGL3, P40308); Lipase 2 (TGL2, P54857); Lipase 5 (TGL5, Q12043); Lipase 4 (TGL4, P36165); Diacylglycerol O-acyltransferase 1 (DGA1, Q08650); Sterol esterase TGL1 (TGL1, P34163); Monoglyceride lipase (YJU3, P28321); Glycerol-3-phosphate O-acyltransferase 2 (GPT2, P36148); Glycerol-3-phosphate O-acyltransferase 1 (SCT1, P32784); acyl-CoA:lyso-phospholipid acyltransferase (ALE1, Q08548); Probable 1-acyl-sn-glycerol-3-phosphate acyltransferase (SLC1, P33333); Lysophosphatidic acid:oleoyl-CoA acyltransferase 1 (LOA1, Q06508); glycerol-3-phosphate O-acyltransferase / dihydroxyacetone phosphate acyltransferase (GPT2, P36148); CTP-dependent diacylglycerol kinase 1 (DGK1, Q12382); Phosphatidic acid phosphohydrolase 1 (PAH1, P32567)

Metabolites:
CDP; Coenzyme A; Cytidine triphosphate; DG(10:0/24:0/0:0); Fatty Acid; Glycerol; Glycerol 3-phosphate; Hydrogen Ion; LPA(10:0/0:0); MG(15:0/0:0/0:0); PA(10:0/15:0); Palmitic acid; Phosphate; TG(10:0/15:0/24:0); Water; long-chain fatty acyl-CoA

Reactions:
1. long-chain fatty acyl-CoA + Glycerol 3-phosphate => Coenzyme A + LPA(10:0/0:0); catalyst: Glycerol-3-phosphate O-acyltransferase (GPT2, SCT1); EC 2.3.1.15,2.3.1.42
2. LPA(10:0/0:0) + long-chain fatty acyl-CoA => Coenzyme A + PA(10:0/15:0); catalyst: oleoyl-CoA: lysophosphatidate acyltransferase (LOA1, ALE1, TGL4, SLC1, TGL5); EC 2.3.1.23,2.3.1.51
3. PA(10:0/15:0) + Water => DG(10:0/24:0/0:0) + Phosphate; catalyst: Phosphatidic acid phosphohydrolase 1 (PAH1); EC 3.1.3.4
4. Water + DG(10:0/24:0/0:0) => Palmitic acid + MG(15:0/0:0/0:0) + Hydrogen Ion; catalyst: Lipase 3 (TGL3); EC 3.1.1.3
5. Water + MG(15:0/0:0/0:0) => Glycerol + Palmitic acid + Hydrogen Ion; catalyst: Monoglyceride lipase (YJU3); EC 3.1.1.23
6. MG(15:0/0:0/0:0) + DG(10:0/24:0/0:0) => TG(10:0/15:0/24:0)
7. Water + TG(10:0/15:0/24:0) => Hydrogen Ion + DG(10:0/24:0/0:0) + Fatty Acid; catalyst: triacylglycerol lipase complex (TGL3, TGL4, TGL5, TGL1, TGL2); EC 3.1.1.13
8. Cytidine triphosphate + DG(10:0/24:0/0:0) => PA(10:0/15:0) + CDP + Hydrogen Ion; catalyst: CTP-dependent diacylglycerol kinase 1 (DGK1); EC 2.7.1.174
9. DG(10:0/24:0/0:0) + long-chain fatty acyl-CoA => Coenzyme A + TG(10:0/15:0/24:0); catalyst: Diacylglycerol O-acyltransferase 1 (DGA1); EC 2.3.1.20,2.3.1.22
10. long-chain fatty acyl-CoA + Glycerol 3-phosphate => Coenzyme A + LPA(10:0/0:0); catalyst: glycerol-3-phosphate O-acyltransferase / dihydroxyacetone phosphate acyltransferase (GPT2); EC 2.3.1.15,2.3.1.42

References:
PMID 10515935, PMID 16916618, PMID 16267052, PMID 22345606, PMID 11544256, PMID 8196765, PMID 24374639, PMID 7608137, PMID 1332308, PMID 9169874, PMID 8972579, PMID 8203164, PMID 8408076, PMID 9169867